Methylglyoxal Metabolism in an organism or community that the file does not name
Subsystem of SRR9205971.asm1 (Gibbons-Lab/2021_microbiome_course_data), a genome-scale metabolic model of an organism or community that the file does not name. It holds 5 reactions and 7 genes.
The model file names no subsystems; reactions are grouped by the subsystem or pathway that their identifiers have in BiGG, VMH, KEGG or MetaCyc, so a group may be only a fragment of its pathway.

reaction | equation | compartment | EC | gene rule | PMID
GLYOX: Hydroxyacylglutathione hydrolase | H2O + (R)-S-Lactoylglutathione -> Reduced glutathione + H+ + D-Lactate | cytosol | 3.1.2.6 | k141_49_30 | -
MGSA: Methylglyoxal synthase | Dihydroxyacetone phosphate -> Methylglyoxal + Phosphate | cytosol | 4.2.3.3 | k141_64_214 (can also be spontaneous) | -
ALR2: Aldose reductase (methylglyoxal) | H+ + Methylglyoxal + NADPH -> Acetol cytosol + NADP+ | cytosol | 1.1.1.- | k141_40_95 or k141_49_31 or k141_64_114 or k141_65_12 | -
LALDO2x: D-Lactaldehyde:NAD+ 1-oxidoreductase | H+ + Methylglyoxal + NADH -> D-Lactaldehyde + NAD+ | cytosol | 1.1.1.78, 1.1.1.79 | k141_40_95 or k141_64_114 | -
LCARR: Lacaldehyde reductase (R-propane-1,2-diol forming) | H+ + D-Lactaldehyde + NADH <-> (R)-Propane-1,2-diol + NAD+ | cytosol | 1.1.1.77 | k141_34_27 or k141_40_95 or k141_64_114 | -

Genes: k141_40_95, k141_49_31, k141_64_114, k141_65_12, k141_49_30, k141_34_27, k141_64_214